Pathway: C5-Branched dibasic acid metabolism - Campylobacter coli RM5611
KEGG pathway ccoi00660
Organism: Campylobacter coli RM5611 (Prokaryotes > Bacteria > Campylobacterota > Campylobacter)
Genes are placed on KEGG's reference pathway by orthology. The organism may not use every step.
Class: Metabolism > Carbohydrate metabolism

## Isoleucine biosynthesis, pyruvate => 2-oxobutanoate (module M00535, partly present)
1. Pyruvate => (R)-2-Methylmalate. Reaction R07399. No gene is listed for this step.
2. (R)-2-Methylmalate <=> 2-Methylmaleate. (R)-2-Methylmalate <=> 2-Methylmaleate + H2O (R03896, EC 4.2.1.35). Catalysed by 3-isopropylmalate/(R)-2-methylmalate dehydratase large subunit: YSU_08715; 3-isopropylmalate/(R)-2-methylmalate dehydratase small subunit: leuD (YSU_08710).
3. 2-Methylmaleate <=> D-erythro-3-Methylmalate. 2-Methylmaleate + H2O <=> D-erythro-3-Methylmalate (R03898, EC 4.2.1.35). Catalysed by 3-isopropylmalate/(R)-2-methylmalate dehydratase large subunit: YSU_08715; 3-isopropylmalate/(R)-2-methylmalate dehydratase small subunit: leuD.
4. D-erythro-3-Methylmalate <=> 2-Oxobutanoate. 2-Oxobutanoate + CO2 + NADH + H+ <=> D-erythro-3-Methylmalate + NAD+ (R00994, EC 1.1.1.85). Catalysed by 3-isopropylmalate dehydrogenase: YSU_08720.

## Further reactions
  Pyruvate => (S)-2-Acetolactate. (S)-2-Acetolactate + CO2 <=> 2 Pyruvate (R00226, EC 2.2.1.6). Catalysed by acetolactate synthase I/II/III large subunit: YSU_02500; acetolactate synthase I/III small subunit: YSU_02505.
  Itaconate <=> Itaconyl-CoA. ATP + Itaconate + CoA <=> ADP + Orthophosphate + Itaconyl-CoA (R02404, EC 6.2.1.5). Catalysed by succinyl-CoA synthetase alpha subunit: YSU_06195; succinyl-CoA synthetase beta subunit: sucC (YSU_06200).
  Itaconyl-CoA <=> Itaconate. Succinyl-CoA + Itaconate <=> Succinate + Itaconyl-CoA (R02407, EC 2.8.3.-). Catalysed by itaconate CoA-transferase: YSU_06655.
  (3S)-Citramalyl-CoA <=> Itaconyl-CoA. (3S)-Citramalyl-CoA <=> Itaconyl-CoA + H2O (R02491, EC 4.2.1.56). Catalysed by itaconyl-CoA hydratase / mesaconyl-C4 CoA hydratase: YSU_06660.
  (S)-2-Methylmalate <=> (3S)-Citramalyl-CoA. Succinyl-CoA + (S)-2-Methylmalate <=> Succinate + (3S)-Citramalyl-CoA (R03154, EC 2.8.3.22). Catalysed by itaconate CoA-transferase: YSU_06655.

## Compounds on the reference map, across all species
Pyruvate; Acetyl-CoA; L-Glutamate; 2-Oxoglutarate; Acetate; Glyoxylate; Propanoyl-CoA; 2-Oxobutanoate; cis-Aconitate; Itaconate; Itaconyl-CoA; 4-Methylene-L-glutamate; (R)-Acetoin; (3S)-Citramalyl-CoA; 4-Methylene-L-glutamine; Mesaconate; 2-Methylmaleate; trans-Aconitate; (R)-2-Methylmalate; (S)-2-Methylmalate; 2-Hydroxyglutarate; Propanoyl phosphate; L-threo-3-Methylaspartate; (S)-2-Acetolactate; L-erythro-3-Methylmalyl-CoA; 2-Methylfumaryl-CoA; L-threo-3-Methylmalate; Methyloxaloacetate; D-threo-3-Methylmalate; D-erythro-3-Methylmalate; Parapyruvate; 4-Hydroxy-4-methylglutamate; 4-Methylene-2-oxoglutarate; 4-Methyl-L-glutamate; 2-Hydroxyparaconate

## Related pathways
  Glycolysis / Gluconeogenesis; Citrate cycle (TCA cycle); Alanine, aspartate and glutamate metabolism; Valine, leucine and isoleucine biosynthesis; Pyruvate metabolism; Propanoate metabolism; Nicotinate and nicotinamide metabolism
